iGEL601 (margu2/iGEL604-GEM): Pyruvate metabolism
Organism: an organism or community that the file does not name
10 reactions and 10 genes.
The model file names no subsystems; reactions are grouped by the subsystem or pathway that their identifiers have in BiGG, VMH, KEGG or MetaCyc, so a group may be only a fragment of its pathway.

1. acetyl-CoA:glyoxylate C-acetyltransferase (thioester-hydrolysing, carboxymethyl-forming);
   H2O + Acetyl-CoA + Glyoxylate -> CoA + H+ + (S)-Malate
   Genes: IB49_18020
   KEGG R00472

2. (S)-malate:NAD+ oxidoreductase (decarboxylating)
   NAD+ + (S)-Malate -> NADH + CO2 + Pyruvate
   Genes: IB49_18025 or IB49_17590
   KEGG R00214

3. ATP:pyruvate,water phosphotransferase
   H2O + ATP + Pyruvate -> Orthophosphate + AMP + Phosphoenolpyruvate + 2 H+
   Genes: IB49_15255
   KEGG R00199

4. ATP:pyruvate,phosphate phosphotransferase
   ATP + Orthophosphate + Pyruvate -> Diphosphate + AMP + Phosphoenolpyruvate + H+
   Genes: IB49_15255
   KEGG R00206

5. Pyruvate:oxygen 2-oxidoreductase (phosphorylating)
   Oxygen + Orthophosphate + Pyruvate + H+ -> CO2 + Hydrogen peroxide + Acetyl phosphate
   Genes: IB49_05185
   KEGG R00207

6. pyruvate:ubiquinone oxidoreductase
   H2O + Pyruvate + Ubiquinone -> CO2 + Acetate + Ubiquinol
   Genes: IB49_05185
   KEGG R03145

7. (S)-lactaldehyde:NAD+ oxidoreductase
   H2O + NAD+ + (S)-Lactaldehyde -> NADH + 2 H+ + (S)-Lactate
   Genes: IB49_05715 or IB49_01455
   KEGG R01446

8. (S)-lactaldehyde:NADP+ oxidoreductase
   NADP+ + (S)-Lactaldehyde <-> NADPH + H+ + Methylglyoxal
   Genes: IB49_13225
   KEGG R02260

9. pyruvaldehyde:NAD+ oxidoreductase;
   H2O + NAD+ + Methylglyoxal -> NADH + Pyruvate + 2 H+
   Genes: IB49_05715
   KEGG R00203

10. (R)-Lactaldehyde:NAD+ oxidoreductase
   NAD+ + (R)-Lactaldehyde <-> NADH + H+ + Methylglyoxal
   Genes: IB49_06925 or IB49_12460
   KEGG R02527